160490.10 (emmamglass/PATHGENN): Alanine, aspartate and glutamate metabolism
Organism: Streptococcus pyogenes M1 GAS
12 reactions and 15 genes.
The model file names no subsystems; reactions are grouped by the subsystem or pathway that their identifiers have in BiGG, VMH, KEGG or MetaCyc, so a group may be only a fragment of its pathway.
Gene identifiers with a prefix, such as spy:SPy_1067, appear to be sequence matches in KEGG and can belong to other species.

1. Succinate-Semialdehyde Dehydrogenase (Nad(P)+), EC 1.2.1.16, 1.2.1.79
   4-Oxobutanoate + H2O + NADP <=> NADPH + Succinate + 2 H+  (cytosol)
   Genes: spy:SPy_1067

2. Succinate-semialdehyde dehydrogenase, EC 1.2.1.16, 1.2.1.24
   H2O + NAD + 4-Oxobutanoate <=> NADH + Succinate + 2 H+  (cytosol)
   Genes: spy:SPy_1067

3. ALT, EC 2.6.1.2
   2-Oxoglutarate + L-Alanine <=> Pyruvate + L-Glutamate  (cytosol)
   Genes: spy:SPy_1779

4. Glutamate-Ammonia Ligase, EC 6.3.1.2
   ATP + NH3 + L-Glutamate => ADP + Phosphate + L-Glutamine + H+  (cytosol)
   Genes: spy:SPy_1877

5. GLUN, EC 3.5.1.2, 3.5.1.38, 6.3.5.4
   H2O + L-Glutamine => NH3 + L-Glutamate  (cytosol)
   Genes: haxi:HAALTHF_04080n or ctc:CTC_01706 or spy:SPy_0833 or spy:SPy_0835

6. Glucosamine--Fructose-6-Phosphate Aminotransferase (Isomerizing), EC 2.6.1.16
   L-Glutamine + D-fructose-6-phosphate <=> L-Glutamate + D-Glucosamine phosphate  (cytosol)
   Genes: spy:SPy_1280 or mas:Mahau_0167

7. 2-(Nomega-L-arginino)succinate arginine-lyase (fumarate-forming), EC 4.3.2.1
   L-Argininosuccinate <=> L-Arginine + Fumarate  (cytosol)
   Genes: rsq:Rsph17025_3642

8. L-Aspartate ammonia-lyase, EC 3.5.1.38, 4.3.1.1
   L-Aspartate <=> NH3 + Fumarate  (cytosol)
   Genes: nev:NTE_00759

9. ASNN, EC 3.5.1.1, 3.5.1.38
   L-Asparagine + H2O => NH3 + L-Aspartate  (cytosol)
   Genes: lec:LGMK_02530 or spy:SPy_1782

10. L-Aspartate:ammonia ligase (AMP-forming), EC 6.3.1.1, 6.3.5.4
   ATP + NH3 + L-Aspartate => PPi + AMP + 2 H+ + L-Asparagine  (cytosol)
   Genes: spy:SPy_1539

11. L-Asparagine:2-oxo-acid aminotransferase, EC 2.6.1.14
   2-Oxo acid + L-Asparagine <=> 2-Oxosuccinamate + L-Amino acid  (cytosol)
   Genes: spy:SPy_0650

12. L-Citrulline:L-aspartate ligase (AMP-forming), EC 6.3.4.5
   ATP + L-Aspartate + Citrulline => PPi + AMP + 2 H+ + L-Argininosuccinate  (cytosol)